De Novo Triacylglycerol Biosynthesis TG(10:0/a-25:0/i-17:0) (SMP0032058, PW032957)

Organism: Homo sapiens
Category: Metabolic

Description:
A triglyceride (TG, triacylglycerol, TAG, or triacylglyceride) is an ester derived from glycerol and three fatty acids. Triglycerides are the main constituents of body fat in humans and other animals, as well as vegetable fat. They are also present in the blood to enable the bidirectional transference of adipose fat and blood glucose from the liver, and are a major component of human skin oils. (Wikipedia) De novo biosynthesis of triglycerides is also known as the phosphatidic acid pathway, and it is mainly associated with the liver and adipose tissue. All membrane-localized enzymes are coloured dark green in the image. First, dihydroxyacetone phosphate (or glycerone phosphate) from glycolysis is used by the cytosolic enzyme glycerol-3-phosphate dehydrogenase [NAD(+)] to synthesize sn-glycerol 3-phosphate. Second, the mitochondrial outer membrane enzyme glycerol-3-phosphate acyltransferase esterifies an acyl-group to the sn-1 position of sn-glycerol 3-phosphate to form 1-acyl-sn-glycerol 3-phosphate (lysophosphatidic acid or LPA). The next three steps are localized to the endoplasmic reticulum membrane. The enzyme 1-acyl-sn-glycerol-3-phosphate acyltransferase converts LPA into phosphatidic acid (1,2-diacyl-sn-glycerol 3-phosphate) by esterifying an acyl-group to the sn-2 position of the glycerol backbone. Next, magnesium-dependent phosphatidate phosphatase catalyzes the conversion of phosphatidic acid into diacylglycerol. Last, the enzyme diacylglycerol O-acyltransferase synthesizes triacylglycerol from diacylglycerol and a fatty acyl-CoA.

Steps:
1. NADH + Dihydroxyacetone phosphate + Hydrogen Ion => NAD + Glycerol 3-phosphate; enzyme: Glycerol-3-phosphate dehydrogenase [NAD(+)], cytoplasmic (GPD1)
2. Decanoyl-CoA + Glycerol 3-phosphate => Coenzyme A + LPA(10:0/0:0); enzyme: Glycerol-3-phosphate acyltransferase 1, mitochondrial (GPAM)
3. Anteisopentacosanoyl-CoA + LPA(10:0/0:0) => Coenzyme A + PA(10:0/a-25:0); enzyme: 1-acyl-sn-glycerol-3-phosphate acyltransferase alpha (AGPAT1)
4. Water + PA(10:0/a-25:0) => DG(10:0/a-25:0/0:0) + Phosphate; enzyme: Phosphatidate phosphatase LPIN1 (LPIN1)
5. Isoheptadecanoyl-CoA + DG(10:0/a-25:0/0:0) => Coenzyme A + TG(10:0/a-25:0/i-17:0); enzyme: Diacylglycerol O-acyltransferase 1 (DGAT1)

Linked pathways:
Glycolysis via Dihydroxyacetone phosphate

Proteins:
Glycerol-3-phosphate acyltransferase 1, mitochondrial (GPAM, Q9HCL2); Glycerol-3-phosphate dehydrogenase [NAD(+)], cytoplasmic (GPD1, P21695); 1-acyl-sn-glycerol-3-phosphate acyltransferase alpha (AGPAT1, Q99943); Diacylglycerol O-acyltransferase 1 (DGAT1, O75907); Phosphatidate phosphatase LPIN1 (LPIN1, Q14693)

Metabolites:
Anteisopentacosanoyl-CoA; Coenzyme A; DG(10:0/a-25:0/0:0); Decanoyl-CoA; Dihydroxyacetone phosphate; Glycerol 3-phosphate; Hydrogen Ion; Isoheptadecanoyl-CoA; LPA(10:0/0:0); NAD; NADH; PA(10:0/a-25:0); Phosphate; TG(10:0/a-25:0/i-17:0); Water

References:
PMID 18238778, PMID 21873652, PMID 16214399, PMID 8944226, PMID 24549054, PMID 7772607, PMID 14702039, PMID 17974005